AGORA2 Prevotella denticola F0289: Pentose phosphate pathway
Organism: Prevotella denticola F0289
9 reactions and 11 genes.
Reactions are grouped by the subsystem they have in other AGORA2 strains.

reaction | equation | compartment | EC | gene rule | PMID
2-Deoxy-D-ribose-5-phosphate acetaldehyde-lyase | 2-deoxy-D-ribose 5-phosphate(2-) <-> Acetaldehyde + Glyceraldehyde 3-phosphate | cytoplasm | 4.1.2.4 | g.3366.peg.2463 | -
Transketolase | alpha-D-Ribose 5-phosphate + D-xylulose 5-phosphate(2-) <-> Glyceraldehyde 3-phosphate + Sedoheptulose 7-phosphate | cytoplasm | 2.2.1.1 | 767031.3.1903_42.peg | -
Transketolase | D-Erythrose 4-phosphate + D-xylulose 5-phosphate(2-) <-> D-Fructose 6-phosphate + Glyceraldehyde 3-phosphate | cytoplasm | 2.2.1.1 | 767031.3.1903_42.peg | -
ATPSedoheptulose 7-phosphate 1-phosphotransferase | ATP + Sedoheptulose 7-phosphate -> ADP + H+ + Sedoheptulose 1,7-bisphosphate | cytoplasm | 2.7.1.11 | g.3366.peg.750 or g.3366.peg.95 or g.3366.peg.234 | -
Sedoheptulose 1,7-bisphosphate D-glyceraldehyde-3-phosphate-lyase | Sedoheptulose 1,7-bisphosphate <-> Dihydroxyacetone phosphate + D-Erythrose 4-phosphate | cytoplasm | 4.1.2.13 | g.3366.peg.2050 | -
Phosphopentomutase | alpha-D-Ribose 1-phosphate <-> alpha-D-Ribose 5-phosphate | cytoplasm | 5.4.2.-, 5.4.2.2, 5.4.2.7 | g.3366.peg.915 | -
Phosphoribosylpyrophosphate Synthetase | ATP + alpha-D-Ribose 5-phosphate <-> AMP + H+ + 5-Phospho-alpha-D-ribose 1-diphosphate | cytoplasm | 2.7.6.1 | g.3366.peg.685 | -
Ribose-5-Phosphate Isomerase | alpha-D-Ribose 5-phosphate <-> D-ribulose 5-phosphate(2-) | cytoplasm | 5.3.1.6 | 767031.3.1904_40.peg | -
Ribulose 5-Phosphate 3-Epimerase | D-ribulose 5-phosphate(2-) <-> D-xylulose 5-phosphate(2-) | cytoplasm | 5.1.3.1 | g.3366.peg.226 or g.3366.peg.1751 | -